Reactions with no subsystem in Homo sapiens
Subsystem of reconC (resendislab/Modeling_Heterogeneity_Cancer_Metabolism_MICOM), a genome-scale metabolic model of Homo sapiens. It holds 157 reactions and 43 genes.

1. EX_2mcit_b
   2-methylcitrate(3-) ->  (boundary)

2. EX_34dhphe_b
   L-dopa ->  (boundary)

3. EX_3mob_b
   3-methyl-2-oxobutanoate ->  (boundary)

4. EX_3mop_b
   3-methyl-2-oxovalerate ->  (boundary)

5. EX_4abut_b
   gamma-aminobutyric acid ->  (boundary)

6. EX_4abutn_b
   4-ammoniobutanal ->  (boundary)

7. EX_4mop_b
   4-methyl-2-oxopentanoate ->  (boundary)

8. EX_5htrp_b
   5-hydroxy-L-tryptophan ->  (boundary)

9. EX_5mthf_b
   5-methyltetrahydrofolate(2-) ->  (boundary)

10. EX_HC00250_b
   hydrosulfide ->  (boundary)

11. EX_HC01444_b
   3-O-beta-D-galactosyl-sn-glycerol ->  (boundary)

12. EX_Lcystin_b
   L-cystine ->  (boundary)

13. EX_Rtotal_b
   fatty acid anion ->  (boundary)

14. EX_ac_b
   acetate ->  (boundary)

15. EX_acac_b
   acetoacetate ->  (boundary)

16. EX_acetone_b
   Acetone ->  (boundary)

17. EX_ach_b
   acetylcholine ->  (boundary)

18. EX_aicar_b
   5-amino-1-(5-phospho-D-ribosyl)imidazole-4-carboxamide(2-) ->  (boundary)

19. EX_akg_b
   2-oxoglutarate(2-) ->  (boundary)

20. EX_ala_B_b
   beta-alanine ->  (boundary)

21. EX_ala_D_b
   D-alanine ->  (boundary)

22. EX_ala_L_b
   -> L-alanine  (boundary)

23. EX_anth_b
   anthranilate ->  (boundary)

24. EX_arg_L_b
   -> L-argininium(1+)  (boundary)

25. EX_asn_L_b
   L-asparagine ->  (boundary)

26. EX_asp_L_b
   -> L-aspartate(1-)  (boundary)

27. EX_cbasp_b
   N-carbamoyl-L-aspartate(2-) ->  (boundary)

28. EX_chol_b
   -> choline  (boundary)

29. EX_chsterol_b
   cholesterol ->  (boundary)

30. EX_citr_L_b
   L-citrulline ->  (boundary)

31. EX_co2_b
   CO2 ->  (boundary)

32. EX_creat_b
   creatine ->  (boundary)

33. EX_cys_L_b
   -> L-cysteine  (boundary)

34. EX_datp_b
   dATP(4-) ->  (boundary)

35. EX_dctp_b
   dCTP ->  (boundary)

36. EX_dgtp_b
   dGTP ->  (boundary)

37. EX_dopa_b
   dopaminium(1+) ->  (boundary)

38. EX_dttp_b
   dTTP(4-) ->  (boundary)

39. EX_fald_b
   formaldehyde ->  (boundary)

40. EX_fmn_b
   FMN(3-) ->  (boundary)

41. EX_fol_b
   -> folic acid  (boundary)

42. EX_fum_b
   fumarate(2-) ->  (boundary)

43. EX_gal_b
   -> D-galactose  (boundary)

44. EX_gln_L_b
   L-glutamine ->  (boundary)

45. EX_glu_L_b
   -> L-glutamate(1-)  (boundary)

46. EX_gly_b
   -> glycine  (boundary)

47. EX_glyb_b
   glycine betaine ->  (boundary)

48. EX_glyc3p_b
   sn-glycerol 3-phosphate(2-) ->  (boundary)

49. EX_glyc_b
   glycerol ->  (boundary)

50. EX_h2o_b
   H2O ->  (boundary)

51. EX_h_b
   H+ ->  (boundary)

52. EX_hco3_b
   hydrogencarbonate ->  (boundary)

53. EX_his_L_b
   -> L-histidine  (boundary)

54. EX_hista_b
   histaminium ->  (boundary)

55. EX_ile_L_b
   -> L-isoleucine  (boundary)

56. EX_inost_b
   -> myo-inositol  (boundary)

57. EX_leu_L_b
   -> L-leucine  (boundary)

58. EX_lys_L_b
   -> L-lysinium(1+)  (boundary)

59. EX_met_L_b
   -> L-methionine  (boundary)

60. EX_mthgxl_b
   methylglyoxal ->  (boundary)

61. EX_nh4_b
   ammonium ->  (boundary)

62. EX_no_b
   nitric oxide ->  (boundary)

63. EX_o2_b
   -> dioxygen  (boundary)

64. EX_ocdcea_b
   oleate ->  (boundary)

65. EX_orn_b
   ornithine ->  (boundary)

66. EX_orot_b
   orotate ->  (boundary)

67. EX_oxa_b
   oxalate(2-) ->  (boundary)

68. EX_pchol_hs_b
   phosphatidylcholine ->  (boundary)

69. EX_pe_hs_b
   phosphatidylethanolamine ->  (boundary)

70. EX_pglyc_hs_b
   phosphatidylglycerol(1-) ->  (boundary)

71. EX_phe_L_b
   -> L-phenylalanine  (boundary)

72. EX_pi_b
   -> phosphate  (boundary)

73. EX_pmtcoa_b
   palmitoyl-CoA(4-) ->  (boundary)

74. EX_pnto_R_b
   -> pantothenic acid  (boundary)

75. EX_ppa_b
   propionate ->  (boundary)

76. EX_ppi_b
   diphosphate(3-) ->  (boundary)

77. EX_pro_L_b
   L-proline ->  (boundary)

78. EX_ptrc_b
   1,4-butanediammonium ->  (boundary)

79. EX_pydx5p_b
   pyridoxal 5'-phosphate(2-) ->  (boundary)

80. EX_pydx_b
   pyridoxal ->  (boundary)

81. EX_pydxn_b
   -> pyridoxine  (boundary)

82. EX_pyr_b
   -> pyruvate  (boundary)

83. EX_ribflv_b
   -> riboflavin  (boundary)

84. EX_ser_L_b
   -> L-serine  (boundary)

85. EX_slfcys_b
   S-sulfo-L-cysteine ->  (boundary)

86. EX_so4_b
   -> sulfate  (boundary)

87. EX_spc_hs_b
   sphingosylphosphocholine acid ->  (boundary)

88. EX_succ_b
   succinate(2-) ->  (boundary)

89. EX_taur_b
   taurine ->  (boundary)

90. EX_thf_b
   (6S)-5,6,7,8-tetrahydrofolate(2-) ->  (boundary)

91. EX_thm_b
   -> thiamine(1+)  (boundary)

92. EX_thmmp_b
   thiamine(1+) monophosphate(2-) ->  (boundary)

93. EX_thmtp_b
   thiamine(1+) triphosphate(4-) ->  (boundary)

94. EX_thr_L_b
   -> L-threonine  (boundary)

95. EX_tmndnc_b
   all-cis-5,8,11,14,17-icosapentaenoate ->  (boundary)

96. EX_trp_L_b
   -> L-tryptophan  (boundary)

97. EX_tyr_L_b
   -> L-tyrosine  (boundary)

98. EX_urea_b
   Urea ->  (boundary)

99. EX_utp_b
   UTP(4-) ->  (boundary)

100. EX_val_L_b
   -> L-valine  (boundary)

101. EX_vitd3_b
   calciol ->  (boundary)

102. EX_xmp_b
   5'-xanthylate(2-) ->  (boundary)

103. EX_xylt_b
   xylitol ->  (boundary)

104. R group phosphotase 3 (R_group_phosphotase_3)
   ATP(4-) + coenzyme A(4-) + fatty acid anion + 4 H+ -> AMP(2-) + diphosphate(3-) + fatty acyl-CoA  (cytoplasm)

105. Propinol adenylate:CoA ligase (AMP-forming) Propanoate metabolism EC:6.2.1.17 EC:6.2.1.1 (r0220)
   coenzyme A(4-) + Propinol adenylate <-> 2 H+ + AMP(2-) + propionyl-CoA(4-)  (cytoplasm)
   Genes: ACSS2 or ACSS1 or ACSS3
   Evidence: PMID 10843999, 1924964, 2009071, 2884217, 7341659

106. Propanoate:CoA ligase (AMP-forming) Propanoate metabolism EC:6.2.1.1 EC:6.2.1.17 (r0319)
   2 H+ + ATP(4-) + propionate -> diphosphate(3-) + Propinol adenylate  (mitochondrion)
   Genes: ACSS2 or ACSS1 or ACSS3
   Evidence: PMID 10843999, 1924964, 2009071, 2884217, 7341659

107. Propinol adenylate:CoA ligase (AMP-forming) Propanoate metabolism EC:6.2.1.17 (r0221)
   coenzyme A(4-) + Propinol adenylate <-> 2 H+ + propionyl-CoA(4-) + AMP(2-)  (mitochondrion)
   Genes: ACSS2 or ACSS1 or ACSS3
   Evidence: PMID 10843999, 1924964, 2009071, 2884217, 7341659

108. Propanoyl-CoA:(acceptor) 2,3-oxidoreductase beta-Alanine metabolism EC:1.3.3.6 EC:1.3.99.3 (r0683)
   propionyl-CoA(4-) + coenzyme Q10 -> ubiquinol-10 + acryloyl-CoA(4-)  (mitochondrion)
   Evidence: PMID 10502673, 3597357, 4062874

109. D-Glyceraldehyde:NAD+ oxidoreductase Glycerolipid metabolism EC:1.2.1.3 (r0392)
   H2O + NAD(1-) + D-glyceraldehyde <-> 2 H+ + NADH(2-) + D-glycerate  (cytoplasm)
   Genes: ALDH3A2 or ALDH2 or ALDH1B1 or ALDH9A1 or ALDH7A1
   Evidence: PMID 12705826, 170276, 6189823, 6285247, 8155713

110. Galactosylglycerol galactohydrolase Galactose metabolism EC:3.2.1.22 EC:3.2.1.23 (r0627)
   H2O + 3-O-beta-D-galactosyl-sn-glycerol <-> D-galactose + glycerol  (extracellular space)
   Genes: GLA
   Evidence: PMID 3569296

111. water and glycerol transport by AQP (H2OGLYAQPt)
   H2O [extracellular space] + glycerol [extracellular space] <-> H2O [cytoplasm] + glycerol [cytoplasm]
   Genes: AQP10 or AQP3 or AQP7 or AQP9
   Evidence: PMID 12948772, 15557734, 16079275, 17571212, 22248325, 24653705
   Note: AQP3,7,9 & 10 are aquaglyceroporins

112. oxaloacetate decarboxylase (OAADC), EC 1.1.1.38, 1.1.1.40, 4.1.1.3
   H+ + oxaloacetate(2-) -> pyruvate + CO2  (cytoplasm)

113. puryvate transport by SMCT1 (PYRSMCT1)
   sodium(1+) [extracellular space] + pyruvate [extracellular space] <-> sodium(1+) [cytoplasm] + pyruvate [cytoplasm]
   Genes: SLC5A8
   Evidence: PMID 14966140, 24653705
   Note: Na coupled transport of pyruvate, lactate, and short chain fatty acids, i.e., acetate, propionate, and butyrate mediated by SMCT1

114. acetate transport by SMCT1 (ACSMCT1)
   sodium(1+) [extracellular space] + acetate [extracellular space] <-> sodium(1+) [cytoplasm] + acetate [cytoplasm]
   Genes: SLC5A8
   Evidence: PMID 14966140, 24653705
   Note: Na coupled transport of pyruvate, lactate, and short chain fatty acids, i.e., acetate, propionate, and butyrate mediated by SMCT1

115. Acetate:CoA ligase (AMP-forming) Pyruvate metabolism EC:6.2.1.1 (r0097)
   ATP(4-) + H+ + acetate -> diphosphate(3-) + 5'-acetylphosphoadenosine  (cytoplasm)
   Genes: ACSS2 or ACSS1
   Evidence: PMID 10843999, 14086739, 238571, 2901103

116. Acetyl adenylate:CoA ligase (AMP-forming) Pyruvate metabolism EC:6.2.1.1 (r0068)
   coenzyme A(4-) + 5'-acetylphosphoadenosine -> H+ + AMP(2-) + acetyl-CoA(4-)  (cytoplasm)
   Genes: ACSS2
   Evidence: PMID 10843999, 14086739, 238571, 2901103

117. betaine transport by BGT (BETBGTtc)
   sodium(1+) [extracellular space] + chloride [extracellular space] + glycine betaine [extracellular space] <-> sodium(1+) [cytoplasm] + chloride [cytoplasm] + glycine betaine [cytoplasm]
   Genes: SLC6A12
   Evidence: PMID 12839828, 1370453, 15321791, 24653705, 8872956
   Note: "BGT1 is a betaine/GABA transporter that protects cells in the hypertonic inner medulla by mediating basolateral betaine uptake and accumulation. BGT1 also transports ?-aminobutyric acid (GABA) (30) and, in fact, has a higher affinity for GABA than betaine. Expression in oocytes indicates that the BGT-1 protein has both betaine and GABA transport activities that are Cl(-)- as well as Na(+)-dependent and functionally similar to betaine and GABA transport in MDCK cells. Betaine and GABA transport were both Na+- and Cl dependent."

118. chloride transport by CFTR (CLCFTRte)
   chloride [cytoplasm] <-> chloride [extracellular space]
   Genes: CFTR
   Evidence: PMID 16113406, 17021796, 23378596, 24653705
   Note: "The molecular details of the allosteric transitions are not well understood but there is no convincing evidence that ATP hydrolysis serves as an energy source for gating. Rather structural coupling better describes the relationship between ligand binding and transition to the open-state configuration than the involvement of any chemical transformation including ATP hydrolysis. Functionally, the membrane translocation process it mediates, the passive bidirectional diffusion of small inorganic anions. Phosphorylation of the R domain enhances its interaction with other domains, particularly thos

119. alanine transport by B0AT3 (ALAB0AT3tc)
   sodium(1+) [extracellular space] + L-alanine [extracellular space] + chloride [extracellular space] -> sodium(1+) [cytoplasm] + L-alanine [cytoplasm] + chloride [cytoplasm]
   Genes: SLC6A18 and CLTRN
   Evidence: PMID 15804236, 18400692, 19472175, 19478081, 24653705
   Note: We show in this study that the product of Slc6a18 called XT2 is a Na+- and Cl dependent neutral amino acid transporter and displays, compared with B0AT1, a lower K0.5 and a different substrate selectivity. Because of its broad transport selectivity for neutral amino acids, we suggest that it be renamed B0AT3. Exclusive to kidney, responsible for re-absorption of neutral amino acids (gly, ala, val, leu, ile, met, ser, cys, asn, gln, phe, tyr, trp, arg, glu).

120. protein component of biomass (biomass_protein)
   0.71619 L-alanine + 0.508867 L-argininium(1+) + 0.395779 L-asparagine + 0.499448 L-aspartate(1-) + 0.0659646 L-cysteine + 0.461756 L-glutamine + 0.546558 L-glutamate(1-) + 0.7633 glycine + 0.179051 L-histidine + 0.405212 L-isoleucine + 0.77272 L-leucine + 0.838683 L-lysinium(1+) + 0.216742 L-methionine + 0.367521 L-phenylalanine + 0.584249 L-proline + 0.555992 L-serine + 0.442904 L-threonine + 0.018847 L-tryptophan + 0.226161 L-tyrosine + 0.499448 L-valine + 29.2504 ATP(4-) + 29.2504 H2O -> protein component of biomass + 29.2504 ADP(3-) + 29.2504 phosphate + 29.2504 H+  (cytoplasm)
   Evidence: PMID 23455439

121. phosphoribosylaminoimidazole carboxylase / phosphoribosylaminoimidazolesuccinocarboxamide synthase (AIRCr_PRASCS)
   CO2 + 5-amino-1-(5-phosphonato-D-ribosyl)imidazol-3-ium + ATP(4-) + L-aspartate(1-) <-> 2 H+ + ADP(3-) + phosphate + SAICAR(4-)  (cytoplasm)
   Genes: PAICS

122. Generic human biomass reaction (biomass_reaction)
   0.706 protein component of biomass + 0.014 DNA component of biomass + 0.058 RNA component of biomass + 0.071 carbohydrate component of biomass + 0.097 lipid component of biomass + 0.054 other component of biomass -> Biomass: total  (cytoplasm)
   Evidence: PMID 23455439

123. GABA transport by BGT (GABABGTtc)
   sodium(1+) [extracellular space] + chloride [extracellular space] + gamma-aminobutyric acid [extracellular space] <-> sodium(1+) [cytoplasm] + chloride [cytoplasm] + gamma-aminobutyric acid [cytoplasm]
   Genes: SLC6A12
   Evidence: PMID 12839828, 1370453, 15321791, 24653705, 8872956
   Note: "BGT1 is a betaine/GABA transporter that protects cells in the hypertonic inner medulla by mediating basolateral betaine uptake and accumulation. BGT1 also transports ?-aminobutyric acid (GABA) (30) and, in fact, has a higher affinity for GABA than betaine. Expression in oocytes indicates that the BGT-1 protein has both betaine and GABA transport activities that are Cl(-)- as well as Na(+)-dependent and functionally similar to betaine and GABA transport in MDCK cells. Betaine and GABA transport were both Na+- and Cl dependent."

124. cysteine transport by SNAT4 (CYSSNAT4te)
   sodium(1+) [extracellular space] + L-cysteine [extracellular space] <-> sodium(1+) [cytoplasm] + L-cysteine [cytoplasm]
   Genes: SLC38A4
   Evidence: PMID 12845534, 16148032, 16621896, 18195088, 19015196, 20304764, 24653705
   Note: Symport (Na+ dependant) transport

125. folate transport by OAT1 (FOLOAT1tc)
   sodium(1+) [extracellular space] + folic acid [extracellular space] + 2-oxoglutarate(2-) [cytoplasm] <-> sodium(1+) [cytoplasm] + folic acid [cytoplasm] + 2-oxoglutarate(2-) [extracellular space]
   Genes: SLC22A6
   Evidence: PMID 11826280, 12852262, 15039295, 24653705
   Note: OAT1 plays a major role in the renal secretion of preferentially hydrophilic organic anions such as endogenous metabolites, xenobiotics, and drugs. Located on the basolateral side of the proximal tubule cells, it mediates the uptake of these compounds into the cells against a negative membrane potential and in exchange for the Krebs cycle intermediate a-ketoglutarate. OAT1 shows affinity for folic acid. OAT1 mediates sodium dependant tertiary active transport (PMID: 11826280).

126. folate transport by OATS (FOLOAT2tc)
   folic acid [extracellular space] + sulfate [cytoplasm] <-> folic acid [cytoplasm] + sulfate [extracellular space]
   Genes: SLC22A7 or SLC22A8 or SLC22A11
   Evidence: PMID 12852262, 11826280, 21568705, 24653705
   Note: OAT2, 3 & 4 differ from OAT1 in their counter ion (possible candidiates are glutathione or sulphate) and are sodium independant. OATs have affinity for folate, comparable to reduced folate carrier in live and kidney, also cancer cells (PMID: 12852262).

127. folate transport by OATP (FOLOATPtc)
   folic acid [extracellular space] + hydrogencarbonate [cytoplasm] <-> folic acid [cytoplasm] + hydrogencarbonate [extracellular space]
   Genes: SLCO1A2 or SLCO1B1
   Evidence: PMID 9334206, 14576850, 21568705, 24653705
   Note: precise transport mechanism of human OATPs have not been elucidated, although, in rats bicarbonate exchange has been shown in vitro experiments (PMID: 9334206), however, suggested to be organic anion antiporter, with bicarbonate and statins (Russel, F. G. M. (2010). Transporters: Importance in Drug Absorption, Distribution, and Removal, Enzyme- and Transporter-Based Drug-Drug Interactions. K. S. Pang, A. D. Rodrigues and R. M. Peter, Springer New York: 27-49.).

128. Carbonic acid hydro-lyase Nitrogen metabolism EC:4.2.1.1 (r1418)
   H+ + hydrogencarbonate <-> H2O + CO2  (extracellular space)
   Genes: CA1 or CA12 or CA14 or CA2 or CA4 or CA6 or CA7 or CA8 or CA9 or CA13
   Evidence: PMID 10938543, 11493685, 12713833, 12747791, 14640555, 17259996, 17504134, 17826101, 7011879, 7672338

129. uptake of pravastatin by enterocytes (PVSOATPtu)
   hydrogencarbonate [cytoplasm] + pravastatin [extracellular space] <-> hydrogencarbonate [extracellular space] + pravastatin [cytoplasm]
   Genes: SLCO2B1
   Evidence: PMID 12724351, 25345908
   Note: The present study clarified by immunohistochemical analysis that in human small intestine, OATP-B is localized at the apical membrane of enterocytes. These observations strongly suggested that OATP-B is involved in the intestinal apical membrane transport of pravastatin. The Km value of pravastatin uptake by the membrane vesicles at pH 5.5 (15.2 mM) (Tamai et al., 1995a) was similar to IC50 value of pravastatin for the uptake of estrone-3-sulfate by OATP-B.

130. uptake of pravastatin by enterocytes via proton coupled mechanism (PVSHtu)
   H+ [extracellular space] + pravastatin [extracellular space] <-> H+ [cytoplasm] + pravastatin [cytoplasm]
   Evidence: PMID 11192473, 1680649, 25345908
   Note: a fraction of the intact drug passes through the small intestine at the proximal region, probably via a proton soupled carrier mediated transport, identity of the transport protein remains unknown.

131. isoleucine transport by B0AT2 (ILEB0AT2tc)
   sodium(1+) [extracellular space] + L-isoleucine [extracellular space] <-> sodium(1+) [cytoplasm] + L-isoleucine [cytoplasm]
   Evidence: PMID 16540203, 21521612, 21568940, 24653705
   Note: B0AT2 transports large neutral amino acids and proline in symport with 1Na+ and is only weakly chloride-dependent. Mediates symport mechanism, associated with major depression. Substrates include proline, leucine, valine, isoleucine, methionine.

132. leucine transport by B0AT2 (LEUB0AT2tc)
   sodium(1+) [extracellular space] + L-leucine [extracellular space] <-> sodium(1+) [cytoplasm] + L-leucine [cytoplasm]
   Evidence: PMID 16540203, 21521612, 21568940, 24653705
   Note: B0AT2 transports large neutral amino acids and proline in symport with 1Na+ and is only weakly chloride-dependent. Mediates symport mechanism, associated with major depression. Substrates include proline, leucine, valine, isoleucine, methionine.

133. methionine transport by B0AT2 (METB0AT2tc)
   sodium(1+) [extracellular space] + L-methionine [extracellular space] <-> sodium(1+) [cytoplasm] + L-methionine [cytoplasm]
   Genes: SLC38A4
   Evidence: PMID 12845534, 16148032, 16540203, 16621896, 18195088, 19015196, 20304764, 21521612, 21568940, 24653705
   Note: B0AT2 transports large neutral amino acids and proline in symport with 1Na+ and is only weakly chloride-dependent. Mediates symport mechanism, associated with major depression. Substrates include proline, leucine, valine, isoleucine, methionine. Symport (Na+ dependant) transport

134. propionate transport by SMCT1 (PPASMCT1)
   sodium(1+) [extracellular space] + propionate [extracellular space] <-> sodium(1+) [cytoplasm] + propionate [cytoplasm]
   Genes: SLC5A8
   Evidence: PMID 14966140, 24653705
   Note: Na coupled transport of pyruvate, lactate, and short chain fatty acids, i.e., acetate, propionate, and butyrate mediated by SMCT1

135. proline transport by B0AT2 (PROB0AT2tc)
   sodium(1+) [extracellular space] + L-proline [extracellular space] <-> sodium(1+) [cytoplasm] + L-proline [cytoplasm]
   Evidence: PMID 16540203, 21521612, 21568940, 24653705
   Note: B0AT2 transports large neutral amino acids and proline in symport with 1Na+ and is only weakly chloride-dependent. Mediates symport mechanism, associated with major depression. Substrates include proline, leucine, valine, isoleucine, methionine.

136. valine transport by B0AT2 (VALB0AT2tc)
   sodium(1+) [extracellular space] + L-valine [extracellular space] <-> sodium(1+) [cytoplasm] + L-valine [cytoplasm]
   Evidence: PMID 16540203, 21521612, 21568940, 24653705
   Note: B0AT2 transports large neutral amino acids and proline in symport with 1Na+ and is only weakly chloride-dependent. Mediates symport mechanism, associated with major depression. Substrates include proline, leucine, valine, isoleucine, methionine.

137. Propanoate:CoA ligase (AMP-forming) Propanoate metabolism EC:6.2.1.1 EC:6.2.1.17 (r0318)
   ATP(4-) + 2 H+ + propionate -> diphosphate(3-) + Propinol adenylate  (cytoplasm)
   Genes: ACSS2 or ACSS1 or ACSS3
   Evidence: PMID 10843999, 1924964, 2009071, 2884217, 7341659

138. arginine transport by B0AT3 (ARGB0AT3tc)
   sodium(1+) [extracellular space] + chloride [extracellular space] + L-argininium(1+) [extracellular space] -> sodium(1+) [cytoplasm] + chloride [cytoplasm] + L-argininium(1+) [cytoplasm]
   Genes: SLC6A18 and CLTRN
   Evidence: PMID 15804236, 18400692, 19472175, 19478081, 24653705
   Note: We show in this study that the product of Slc6a18 called XT2 is a Na+- and Cl dependent neutral amino acid transporter and displays, compared with B0AT1, a lower K0.5 and a different substrate selectivity. Because of its broad transport selectivity for neutral amino acids, we suggest that it be renamed B0AT3. Exclusive to kidney, responsible for re-absorption of neutral amino acids (gly, ala, val, leu, ile, met, ser, cys, asn, gln, phe, tyr, trp, arg, glu).

139. glutamate transport by B0AT3 (GLUB0AT3tc)
   sodium(1+) [extracellular space] + chloride [extracellular space] + L-glutamate(1-) [extracellular space] -> sodium(1+) [cytoplasm] + chloride [cytoplasm] + L-glutamate(1-) [cytoplasm]
   Genes: SLC6A18 and CLTRN
   Evidence: PMID 15804236, 18400692, 19472175, 19478081, 24653705
   Note: We show in this study that the product of Slc6a18 called XT2 is a Na+- and Cl dependent neutral amino acid transporter and displays, compared with B0AT1, a lower K0.5 and a different substrate selectivity. Because of its broad transport selectivity for neutral amino acids, we suggest that it be renamed B0AT3. Exclusive to kidney, responsible for re-absorption of neutral amino acids (gly, ala, val, leu, ile, met, ser, cys, asn, gln, phe, tyr, trp, arg, glu).

140. iso-leucine transport by B0AT3 (ILEB0AT3tc)
   sodium(1+) [extracellular space] + chloride [extracellular space] + L-isoleucine [extracellular space] -> sodium(1+) [cytoplasm] + chloride [cytoplasm] + L-isoleucine [cytoplasm]
   Genes: SLC6A18 and CLTRN
   Evidence: PMID 15804236, 18400692, 19472175, 19478081, 24653705
   Note: We show in this study that the product of Slc6a18 called XT2 is a Na+- and Cl dependent neutral amino acid transporter and displays, compared with B0AT1, a lower K0.5 and a different substrate selectivity. Because of its broad transport selectivity for neutral amino acids, we suggest that it be renamed B0AT3. Exclusive to kidney, responsible for re-absorption of neutral amino acids (gly, ala, val, leu, ile, met, ser, cys, asn, gln, phe, tyr, trp, arg, glu).

141. leucine transport by B0AT3 (LEUB0AT3tc)
   sodium(1+) [extracellular space] + chloride [extracellular space] + L-leucine [extracellular space] -> sodium(1+) [cytoplasm] + chloride [cytoplasm] + L-leucine [cytoplasm]
   Genes: SLC6A18 and CLTRN
   Evidence: PMID 15804236, 18400692, 19472175, 19478081, 24653705
   Note: We show in this study that the product of Slc6a18 called XT2 is a Na+- and Cl dependent neutral amino acid transporter and displays, compared with B0AT1, a lower K0.5 and a different substrate selectivity. Because of its broad transport selectivity for neutral amino acids, we suggest that it be renamed B0AT3. Exclusive to kidney, responsible for re-absorption of neutral amino acids (gly, ala, val, leu, ile, met, ser, cys, asn, gln, phe, tyr, trp, arg, glu).

142. methionine transport by B0AT3 (METB0AT3tc)
   sodium(1+) [extracellular space] + chloride [extracellular space] + L-methionine [extracellular space] -> sodium(1+) [cytoplasm] + chloride [cytoplasm] + L-methionine [cytoplasm]
   Genes: SLC6A18 and CLTRN
   Evidence: PMID 15804236, 18400692, 19472175, 19478081, 24653705
   Note: We show in this study that the product of Slc6a18 called XT2 is a Na+- and Cl dependent neutral amino acid transporter and displays, compared with B0AT1, a lower K0.5 and a different substrate selectivity. Because of its broad transport selectivity for neutral amino acids, we suggest that it be renamed B0AT3. Exclusive to kidney, responsible for re-absorption of neutral amino acids (gly, ala, val, leu, ile, met, ser, cys, asn, gln, phe, tyr, trp, arg, glu).

143. phenylalanine transport by B0AT3 (PHEB0AT3tc)
   sodium(1+) [extracellular space] + chloride [extracellular space] + L-phenylalanine [extracellular space] -> sodium(1+) [cytoplasm] + chloride [cytoplasm] + L-phenylalanine [cytoplasm]
   Genes: SLC6A18 and CLTRN
   Evidence: PMID 15804236, 18400692, 19472175, 19478081, 24653705
   Note: We show in this study that the product of Slc6a18 called XT2 is a Na+- and Cl dependent neutral amino acid transporter and displays, compared with B0AT1, a lower K0.5 and a different substrate selectivity. Because of its broad transport selectivity for neutral amino acids, we suggest that it be renamed B0AT3. Exclusive to kidney, responsible for re-absorption of neutral amino acids (gly, ala, val, leu, ile, met, ser, cys, asn, gln, phe, tyr, trp, arg, glu).

144. serine transport by B0AT3 (SERB0AT3tc)
   sodium(1+) [extracellular space] + chloride [extracellular space] + L-serine [extracellular space] -> sodium(1+) [cytoplasm] + chloride [cytoplasm] + L-serine [cytoplasm]
   Genes: SLC6A18 and CLTRN
   Evidence: PMID 15804236, 18400692, 19472175, 19478081, 24653705
   Note: We show in this study that the product of Slc6a18 called XT2 is a Na+- and Cl dependent neutral amino acid transporter and displays, compared with B0AT1, a lower K0.5 and a different substrate selectivity. Because of its broad transport selectivity for neutral amino acids, we suggest that it be renamed B0AT3. Exclusive to kidney, responsible for re-absorption of neutral amino acids (gly, ala, val, leu, ile, met, ser, cys, asn, gln, phe, tyr, trp, arg, glu).

145. tyrptophan transport by B0AT3 (TRPB0AT3tc)
   sodium(1+) [extracellular space] + chloride [extracellular space] + L-tryptophan [extracellular space] -> sodium(1+) [cytoplasm] + chloride [cytoplasm] + L-tryptophan [cytoplasm]
   Genes: SLC6A18 and CLTRN
   Evidence: PMID 15804236, 18400692, 19472175, 19478081, 24653705
   Note: We show in this study that the product of Slc6a18 called XT2 is a Na+- and Cl dependent neutral amino acid transporter and displays, compared with B0AT1, a lower K0.5 and a different substrate selectivity. Because of its broad transport selectivity for neutral amino acids, we suggest that it be renamed B0AT3. Exclusive to kidney, responsible for re-absorption of neutral amino acids (gly, ala, val, leu, ile, met, ser, cys, asn, gln, phe, tyr, trp, arg, glu).

146. tyrosine transport by B0AT3 (TYRB0AT3tc)
   sodium(1+) [extracellular space] + chloride [extracellular space] + L-tyrosine [extracellular space] -> sodium(1+) [cytoplasm] + chloride [cytoplasm] + L-tyrosine [cytoplasm]
   Genes: SLC6A18 and CLTRN
   Evidence: PMID 15804236, 18400692, 19472175, 19478081, 24653705
   Note: We show in this study that the product of Slc6a18 called XT2 is a Na+- and Cl dependent neutral amino acid transporter and displays, compared with B0AT1, a lower K0.5 and a different substrate selectivity. Because of its broad transport selectivity for neutral amino acids, we suggest that it be renamed B0AT3. Exclusive to kidney, responsible for re-absorption of neutral amino acids (gly, ala, val, leu, ile, met, ser, cys, asn, gln, phe, tyr, trp, arg, glu).

147. valine transport by B0AT3 (VALB0AT3tc)
   sodium(1+) [extracellular space] + chloride [extracellular space] + L-valine [extracellular space] -> sodium(1+) [cytoplasm] + chloride [cytoplasm] + L-valine [cytoplasm]
   Genes: SLC6A18 and CLTRN
   Evidence: PMID 15804236, 18400692, 19472175, 19478081, 24653705
   Note: We show in this study that the product of Slc6a18 called XT2 is a Na+- and Cl dependent neutral amino acid transporter and displays, compared with B0AT1, a lower K0.5 and a different substrate selectivity. Because of its broad transport selectivity for neutral amino acids, we suggest that it be renamed B0AT3. Exclusive to kidney, responsible for re-absorption of neutral amino acids (gly, ala, val, leu, ile, met, ser, cys, asn, gln, phe, tyr, trp, arg, glu).

148. Fumarate transport (fumt)
   fumarate(2-) [extracellular space] <-> fumarate(2-) [cytoplasm]

149. Xanthosine 5-phosphate transport (xmpt)
   5'-xanthylate(2-) [extracellular space] <-> 5'-xanthylate(2-) [cytoplasm]

150. DNA component of biomass (biomass_DNA)
   0.941643 dATP(4-) [nucleus] + 0.674429 dCTP [nucleus] + 0.707 dGTP [nucleus] + 0.935071 dTTP(4-) [nucleus] -> DNA component of biomass [cytoplasm]
   Evidence: PMID 23455439

151. RNA component of biomass (biomass_RNA)
   0.925862 ATP(4-) + 0.673034 CTP(4-) + 0.622707 GTP(4-) + 0.921483 UTP(4-) -> RNA component of biomass  (cytoplasm)
   Evidence: PMID 23455439

152. carbohydrate component of biomass (biomass_carbohydrate)
   3.87592 D-glucopyranose 6-phosphate(2-) -> carbohydrate component of biomass  (cytoplasm)
   Evidence: PMID 23455439

153. lipid component of biomass (biomass_lipid)
   0.21032 cholesterol + 0.120186 cardiolipin + 0.240361 1-phosphatidyl-1D-myo-inositol(1-) + 1.59237 phosphatidylcholine + 0.570866 phosphatidylethanolamine + 0.0300412 phosphatidylglycerol(1-) + 0.180268 sphingomyelin d18:1(1+) + 0.0600928 phosphatidyl-L-serine(1-) -> lipid component of biomass  (cytoplasm)
   Evidence: PMID 23455439

154. adenosine transport CNT3 (ADNCNT3tc)
   adenosine [extracellular space] + H+ [extracellular space] <-> adenosine [cytoplasm] + H+ [cytoplasm]
   Genes: SLC28A3 or SLC29A4
   Evidence: PMID 11032837, 12856181, 15371301, 15501974, 18600539, 24653705
   Note: CNT3, which shows tolerance to Na+ substitution perH+, thus being actually a Na+/H+-coupled transporter. H+-coupled nucleoside transport may be relevant in some tissues, such as the small intestine. Substrate specificity for CNT3 include anticancer and antiviral nucleoside drugs, purine, pyrimidines.

155. inosine transport in via proton symport, reversible (INSt2)
   H+ [extracellular space] + inosine [extracellular space] <-> H+ [cytoplasm] + inosine [cytoplasm]
   Genes: SLC28A3
   Evidence: PMID 11032837, 12856181, 15371301, 15501974, 18600539, 24653705
   Note: CNT3, which shows tolerance to Na+ substitution perH+, thus being actually a Na+/H+-coupled transporter. H+-coupled nucleoside transport may be relevant in some tissues, such as the small intestine. Substrate specificity for CNT3 include anticancer and antiviral nucleoside drugs, purine, pyrimidines.

156. EC:2.3.1.26 (r1169)
   cholesterol + gamma-linolenoyl-CoA(4-) -> coenzyme A(4-) + Cholesterol-ester-ala  (endoplasmic reticulum)
   Genes: SOAT1 or SOAT2
   Evidence: PMID 2760547, 7822296, 9242919

157. EC:3.1.1.13 (r1181)
   H2O + Cholesterol-ester-ala -> H+ + cholesterol + alpha-linolenate  (endoplasmic reticulum)
   Genes: CEL or LIPA
   Evidence: PMID 11230747, 8112342

Genes: ACSS2, ACSS1, ACSS3, ALDH3A2, ALDH2, ALDH1B1, ALDH9A1, ALDH7A1, GLA, SOAT1, SOAT2, CEL, LIPA, CA1, CA12, CA14, CA2, CA4, CA6, CA7, CA8, CA9, CA13, SLC5A8, SLC28A3, SLC29A4, SLC6A18, CLTRN, SLC6A12, CFTR, SLC38A4, SLC22A6, SLC22A7, SLC22A8, SLC22A11, SLCO1A2, SLCO1B1, AQP10, AQP3, AQP7, AQP9, SLCO2B1, PAICS